# Biosynthesis of unsaturated fatty acids - Pseudoalteromonas sp. Xi13
KEGG pathway pxsi01040
Organism: Pseudoalteromonas sp. Xi13 (Prokaryotes > Bacteria > other Gammaproteobacteria > Pseudoalteromonas)
The steps and any description are KEGG's general ones. This genome's genes are matched to them by orthology.
Only part of this genome's gene assignments is listed here.
Class: Metabolism > Lipid metabolism

Reactions
* Links Stearoyl-CoA and Oleoyl-CoA. Stearoyl-CoA + NADPH + H+ + Oxygen <=> Oleoyl-CoA + NADP+ + 2 H2O (R12048, EC 1.14.19.-). Catalysed by stearoyl-CoA 9-desaturase NADPH oxidoreductase: EJ103_09655.
